One subsystem of Geobacter sulfurreducens PCA SEED model (ModelSEED/ProjectNotebooks), a genome-scale metabolic model of Geobacter sulfurreducens PCA: 10 reactions and 11 genes.

1. ADPribose ribophosphohydrolase, EC 3.6.1.13
   H2O + ADPribose → AMP + ribose-5-phosphate  (cytosol)
   Genes: (peg.2002) or (peg.3332)

2. L-aspartate oxidase, EC 1.4.3.16
   O2 + L-Aspartate → H2O2 + H+ + Iminoaspartate  (cytosol)
   Genes: peg.1815

3. quinolinate synthase, EC 2.5.1.72
   Glycerone-phosphate + Iminoaspartate → 2 H2O + Phosphate + H+ + Quinolinate  (cytosol)
   Genes: peg.21

4. Nicotinate-nucleotide:pyrophosphate phosphoribosyltransferase, EC 2.4.2.19
   2 H+ + PRPP + Quinolinate → CO2 + PPi + Nicotinate ribonucleotide  (cytosol)
   Genes: peg.1923

5. Nicotinate D-ribonucleotide:pyrophosphate phosphoribosyltransferase, EC 2.4.2.11
   PPi + Nicotinate ribonucleotide ⇌ H+ + PRPP + Niacin  (cytosol)
   Genes: peg.2276

6. ATP:nicotinamide-nucleotide adenylyltransferase, EC 2.7.7.1
   ATP + Nicotinate ribonucleotide ⇌ PPi + Deamido-NAD  (cytosol)
   Genes: peg.3189

7. Deamino-NAD+:ammonia ligase (AMP-forming), EC 6.3.1.5
   ATP + NH3 + Deamido-NAD → NAD + PPi + AMP  (cytosol)
   Genes: peg.647

8. Deamido-NAD+:L-glutamine amido-ligase (AMP-forming), EC 6.3.5.1
   H2O + ATP + L-Glutamine + Deamido-NAD → NAD + PPi + AMP + L-Glutamate  (cytosol)
   Genes: peg.646

9. ATP:NAD+ 2'-phosphotransferase, EC 2.7.1.23
   ATP + NAD ⇌ NADP + ADP  (cytosol)
   Genes: peg.2052

10. Nicotinamide amidohydrolase, EC 3.5.1.19
   H2O + Nicotinamide → NH3 + Niacin  (cytosol)
   Genes: peg.2277

Subsystem: NAD and NADP cofactor biosynthesis global